Sphingomonas sp. Leaf34 (dtriadis/ModelSEEDpy): Vitamin B6 metabolism
Organism: Sphingomonas sp. Leaf34
10 reactions and 7 genes.
The model file names no subsystems; reactions are grouped by the subsystem or pathway that their identifiers have in BiGG, VMH, KEGG or MetaCyc, so a group may be only a fragment of its pathway.

reaction | equation | compartment | EC | gene rule | PMID
rxn04070_c0: pyridoxine 5'-phosphate synthase | 1-deoxy-D-xylulose5-phosphate + 3-Amino-2-oxopropyl phosphate -> 2 H2O + Phosphate + H+ + Pyridoxine phosphate | cytosol | 2.6.99.2 | ASF00_RS17015 | -
rxn00209_c0: Pyridoxine 5-phosphate:oxygen oxidoreductase (deaminating) | O2 + Pyridoxine phosphate -> Pyridoxal phosphate + H2O2 | cytosol | 1.4.3.5 | ASF00_RS15960 | -
rxn00123_c0: pyridoxal-5'-phosphate phosphohydrolase | H2O + Pyridoxal phosphate -> Phosphate + Pyridoxal | cytosol | 3.1.3.74 | ASF00_RS15680 | -
rxn01249_c0: Pyridoxine:NADP+ 4-oxidoreductase | NADP + Pyridoxol <-> NADPH + H+ + Pyridoxal | cytosol | 1.1.1.65 | ASF00_RS08350 | -
rxn00208_c0: Pyridoxamine-5'-phosphate:oxygen oxidoreductase (deaminating) | H2O + O2 + Pyridoxamine phosphate -> NH3 + Pyridoxal phosphate + H2O2 | cytosol | 1.4.3.5 | ASF00_RS15960 | -
rxn03951_c0: NAD-dependent threonine 4-phosphate dehydrogenase | NAD + 4-(Phosphonooxy)-threonine <-> NADH + H+ + 2-Amino-3-oxo-4-phosphonooxybutyrate | cytosol | 1.1.1.262 | ASF00_RS06570 | -
rxn03446_c0: O-Phospho-4-hydroxy-L-threonine phospho-lyase (adding water) | H2O + 4-(Phosphonooxy)-threonine -> Phosphate + 4-Hydroxy-L-threonine | cytosol | 4.2.3.1 | ASF00_RS17065 | -
rxn03445_c0: O-Phospho-4-hydroxy-L-threonine:2-oxoglutarate aminotransferase | 2-Oxoglutarate + 4-(Phosphonooxy)-threonine <-> L-Glutamate + 2-Oxo-3-hydroxy-4-phosphobutanoate | cytosol | 2.6.1.52 | ASF00_RS16025 | -
rxn01331_c0: D-erythrose 4-phosphate:NAD+ oxidoreductase | H2O + NAD + D-Erythrose4-phosphate -> 4-Phosphoerythronate + NADH + 2 H+ | cytosol | 1.2.1.72 | - | -
rxn02939_c0: 4-phospho-D-erythronate:NAD+ 2-oxidoreductase | NAD + 4-Phosphoerythronate -> NADH + H+ + 2-Oxo-3-hydroxy-4-phosphobutanoate | cytosol | 1.1.1.290 | - | -